Path2Models BMID000000142197: Fatty acid biosynthesis
Organism: Helicobacter pylori OK113
42 reactions and 10 genes.
The model assigns no subsystems; reactions are grouped by the KEGG pathway of their KEGG reaction, so a group may be only a fragment of its pathway. Arrows are two-way because the pipeline did not curate directions.

1. R07765, EC 1.3.1.93
   H(+) + NADH(2-) + (2E)-Octadecenoyl-[acp] <=> Octadecanoyl-[acyl-carrier protein] + NAD(+)  (intracellular)
   Genes: HPOK113_0203

2. Hexadecanoyl-[acyl-carrier protein]:malonyl-CoA C-acyltransferase(decarboxylating, oxoacyl- and enoyl-reducing), EC 1.3.1.9, 2.3.1.86
   H(+) + NADH(2-) + trans-Hexadec-2-enoyl-[acp] <=> NAD(+) + palmitoyl-[acyl-carrier protein]  (intracellular)
   Genes: HPOK113_0203

3. R07762, EC 2.3.1.179, 2.3.1.199, 2.3.1.41
   CO(2) + 3-Oxostearoyl-[acp] + holo-[acyl-carrier protein] <=> carboxyacetyl-[acyl-carrier protein] + palmitoyl-[acyl-carrier protein]  (intracellular)
   Genes: HPOK113_0575

4. Hexadecanoyl-[acyl-carrier protein:malonyl-CoA C-acyltransferase(decarboxylating, oxoacyl- and enoyl-reducing and thioester-hydrolysing), EC 1.3.1.10, 2.3.1.85
   H(+) + trans-Hexadec-2-enoyl-[acp] + NADPH <=> NADP(+) + palmitoyl-[acyl-carrier protein]  (intracellular)
   Genes: HPOK113_0203

5. R07763, EC 1.1.1.100
   H(+) + 3-Oxostearoyl-[acp] + NADPH <=> 3-Hydroxyoctadecanoyl-[acp] + NADP(+)  (intracellular)
   Genes: HPOK113_0577

6. R07764, EC 4.2.1.134
   H2O + (2E)-Octadecenoyl-[acp] <=> 3-Hydroxyoctadecanoyl-[acp]  (intracellular)
   Genes: HPOK113_0027

7. (3R)-3-Hydroxypalmitoyl-[acyl-carrier-protein]:NADP+ oxidoreductase, EC 1.1.1.100, 2.3.1.85, 2.3.1.86
   H(+) + 3-oxopalmitoyl-[acyl-carrier protein] + NADPH <=> (3R)-3-Hydroxypalmitoyl-[acyl-carrier protein] + NADP(+)  (intracellular)
   Genes: HPOK113_0577

8. (3R)-3-Hydroxypalmitoyl-[acyl-carrier-protein] hydro-lyase, EC 2.3.1.85, 2.3.1.86, 4.2.1.59, 4.2.1.61
   H2O + trans-Hexadec-2-enoyl-[acp] <=> (3R)-3-Hydroxypalmitoyl-[acyl-carrier protein]  (intracellular)
   Genes: HPOK113_0027

9. (3R)-3-Hydroxytetradecanoyl-[acyl-carrier-protein]:NADP+ oxidoreductase, EC 1.1.1.100, 2.3.1.85, 2.3.1.86
   H(+) + 3-Oxotetradecanoyl-[acp] + NADPH <=> (3R)-3-Hydroxytetradecanoyl-[acyl-carrier protein] + NADP(+)  (intracellular)
   Genes: HPOK113_0577

10. (3R)-3-Hydroxypalmitoyl-[acyl-carrier-protein] hydro-lyase, EC 2.3.1.85, 2.3.1.86, 4.2.1.59, 4.2.1.61
   H2O + trans-Tetradec-2-enoyl-[acp] <=> (3R)-3-Hydroxytetradecanoyl-[acyl-carrier protein]  (intracellular)
   Genes: HPOK113_0027

11. (3R)-3-Hydroxydodecanoyl-[acyl-carrier-protein]:NADP+ oxidoreductase, EC 1.1.1.100, 2.3.1.85, 2.3.1.86
   H(+) + 3-Oxododecanoyl-[acp] + NADPH <=> (R)-3-Hydroxydodecanoyl-[acp] + NADP(+)  (intracellular)
   Genes: HPOK113_0577

12. (3R)-3-Hydroxybutanoyl-[acyl-carrier-protein] hydro-lyase, EC 2.3.1.85, 2.3.1.86, 4.2.1.58, 4.2.1.59, 4.2.1.60, 4.2.1.61
   H2O + trans-Dodec-2-enoyl-[acp] <=> (R)-3-Hydroxydodecanoyl-[acp]  (intracellular)
   Genes: HPOK113_0027

13. (3R)-3-Hydroxydecanoyl-[acyl-carrier-protein]:NADP+ oxidoreductase, EC 1.1.1.100, 2.3.1.85, 2.3.1.86
   H(+) + 3-Oxodecanoyl-[acp] + NADPH <=> (3R)-3-Hydroxydecanoyl-[acyl-carrier protein] + NADP(+)  (intracellular)
   Genes: HPOK113_0577

14. (3R)-3-Hydroxybutanoyl-[acyl-carrier-protein] hydro-lyase, EC 2.3.1.85, 2.3.1.86, 4.2.1.58, 4.2.1.59, 4.2.1.60, 4.2.1.61
   H2O + trans-Dec-2-enoyl-[acp] <=> (3R)-3-Hydroxydecanoyl-[acyl-carrier protein]  (intracellular)
   Genes: HPOK113_0027

15. (3R)-3-Hydroxyoctanoyl-[acyl-carrier-protein]:NADP+ oxidoreductase, EC 1.1.1.100, 2.3.1.85, 2.3.1.86
   H(+) + 3-Oxooctanoyl-[acp] + NADPH <=> (3R)-3-Hydroxyoctanoyl-[acyl-carrier protein] + NADP(+)  (intracellular)
   Genes: HPOK113_0577

16. (3R)-3-Hydroxybutanoyl-[acyl-carrier-protein] hydro-lyase, EC 2.3.1.85, 2.3.1.86, 4.2.1.58, 4.2.1.59, 4.2.1.61
   H2O + trans-Oct-2-enoyl-[acp] <=> (3R)-3-Hydroxyoctanoyl-[acyl-carrier protein]  (intracellular)
   Genes: HPOK113_0027

17. (3R)-3-Hydroxyhexanoyl-[acyl-carrier-protein]:NADP+ oxidoreductase, EC 1.1.1.100, 2.3.1.85, 2.3.1.86
   H(+) + 3-Oxohexanoyl-[acp] + NADPH <=> (R)-3-Hydroxyhexanoyl-[acp] + NADP(+)  (intracellular)
   Genes: HPOK113_0577

18. (3R)-3-Hydroxybutanoyl-[acyl-carrier-protein] hydro-lyase, EC 2.3.1.85, 2.3.1.86, 4.2.1.58, 4.2.1.59
   H2O + trans-Hex-2-enoyl-[acp] <=> (R)-3-Hydroxyhexanoyl-[acp]  (intracellular)
   Genes: HPOK113_0027

19. (3R)-3-Hydroxybutanoyl-[acyl-carrier protein]:NADP+ oxidoreductase, EC 1.1.1.100, 2.3.1.85, 2.3.1.86
   H(+) + acetoacetyl-[acyl-carrier protein] + NADPH <=> NADP(+) + (3R)-3-Hydroxybutanoyl-[acyl-carrier protein]  (intracellular)
   Genes: HPOK113_0577

20. (3R)-3-Hydroxybutanoyl-[acyl-carrier-protein] hydro-lyase, EC 4.2.1.58, 4.2.1.59
   H2O + But-2-enoyl-[acyl-carrier protein] <=> (3R)-3-Hydroxybutanoyl-[acyl-carrier protein]  (intracellular)
   Genes: HPOK113_0027

21. Tetradecanoyl-[acyl-carrier protein]:malonyl-CoA C-acyltransferase(decarboxylating, oxoacyl- and enoyl-reducing and thioester-hydrolysing), EC 1.3.1.10, 2.3.1.85
   H(+) + trans-Tetradec-2-enoyl-[acp] + NADPH <=> NADP(+) + myristoyl-[acyl-carrier protein]  (intracellular)
   Genes: HPOK113_0203

22. Tetradecanoyl-[acyl-carrier protein]:malonyl-[acyl-carrier-protein] C-acyltransferase (decarboxylating), EC 2.3.1.179, 2.3.1.180, 2.3.1.41, 2.3.1.85, 2.3.1.86
   CO(2) + 3-oxopalmitoyl-[acyl-carrier protein] + holo-[acyl-carrier protein] <=> carboxyacetyl-[acyl-carrier protein] + myristoyl-[acyl-carrier protein]  (intracellular)
   Genes: HPOK113_0575

23. Acyl-[acyl-carrier-protein]:malonyl-[acyl-carrier-protein] C-acyltransferase (decarboxylating), EC 2.3.1.179, 2.3.1.180, 2.3.1.41, 2.3.1.85, 2.3.1.86
   acetyl-[acyl-carrier protein] + carboxyacetyl-[acyl-carrier protein] <=> acetoacetyl-[acyl-carrier protein] + CO(2) + holo-[acyl-carrier protein]  (intracellular)
   Genes: HPOK113_0210 or HPOK113_0575

24. acetyl-CoA:[acyl-carrier-protein] S-acetyltransferase, EC 2.3.1.179, 2.3.1.180, 2.3.1.38, 2.3.1.41, 2.3.1.85, 2.3.1.86
   CoA + acetyl-[acyl-carrier protein] <=> acetyl-CoA(4-) + holo-[acyl-carrier protein]  (intracellular)
   Genes: HPOK113_0210

25. dodecanoyl-[acyl-carrier-protein]:malonyl-[acyl-carrier-protein] C-acyltransferase (decarboxylating), EC 2.3.1.179, 2.3.1.180, 2.3.1.41, 2.3.1.85, 2.3.1.86
   CO(2) + 3-Oxotetradecanoyl-[acp] + holo-[acyl-carrier protein] <=> carboxyacetyl-[acyl-carrier protein] + a dodecanoyl-[acp]  (intracellular)
   Genes: HPOK113_0575

26. Dodecanoyl-[acyl-carrier protein]:malonyl-CoA C-acyltransferase(decarboxylating, oxoacyl- and enoyl-reducing), EC 1.3.1.9, 2.3.1.86
   H(+) + NADH(2-) + trans-Dodec-2-enoyl-[acp] <=> a dodecanoyl-[acp] + NAD(+)  (intracellular)
   Genes: HPOK113_0203

27. Dodecanoyl-[acyl-carrier protein]: malonyl-CoA C-acyltransferase(decarboxylating, oxoacyl- and enoyl-reducing and thioester-hydrolysing), EC 1.3.1.10, 2.3.1.85
   H(+) + trans-Dodec-2-enoyl-[acp] + NADPH <=> NADP(+) + a dodecanoyl-[acp]  (intracellular)
   Genes: HPOK113_0203

28. Decanoyl-[acyl-carrier protein]:malonyl-CoA C-acyltransferase(decarboxylating, oxoacyl- and enoyl-reducing and thioester-hydrolysing), EC 1.3.1.10, 2.3.1.85
   H(+) + trans-Dec-2-enoyl-[acp] + NADPH <=> decanoyl-[acyl-carrier protein] + NADP(+)  (intracellular)
   Genes: HPOK113_0203

29. Decanoyl-[acyl-carrier protein]:malonyl-[acyl-carrier-protein] C-acyltransferase (decarboxylating), EC 2.3.1.179, 2.3.1.180, 2.3.1.41, 2.3.1.85, 2.3.1.86
   CO(2) + 3-Oxododecanoyl-[acp] + holo-[acyl-carrier protein] <=> decanoyl-[acyl-carrier protein] + carboxyacetyl-[acyl-carrier protein]  (intracellular)
   Genes: HPOK113_0575

30. Decanoyl-[acyl-carrier protein]:malonyl-CoA C-acyltransferase(decarboxylating, oxoacyl- and enoyl-reducing), EC 1.3.1.9, 2.3.1.86
   H(+) + NADH(2-) + trans-Dec-2-enoyl-[acp] <=> decanoyl-[acyl-carrier protein] + NAD(+)  (intracellular)
   Genes: HPOK113_0203

31. Tetradecanoyl-[acyl-carrier protein]:malonyl-CoA C-acyltransferase(decarboxylating, oxoacyl- and enoyl-reducing), EC 1.3.1.9, 2.3.1.86
   H(+) + NADH(2-) + trans-Tetradec-2-enoyl-[acp] <=> myristoyl-[acyl-carrier protein] + NAD(+)  (intracellular)
   Genes: HPOK113_0203

32. Octanoyl-[acyl-carrier protein]:malonyl-CoA C-acyltransferase(decarboxylating, oxoacyl- and enoyl-reducing), EC 1.3.1.9, 2.3.1.86
   H(+) + NADH(2-) + trans-Oct-2-enoyl-[acp] <=> NAD(+) + octanoyl-[acyl-carrier protein]  (intracellular)
   Genes: HPOK113_0203

33. Hexanoyl-[acyl-carrier protein]:malonyl-CoA C-acyltransferase(decarboxylating, oxoacyl- and enoyl-reducing), EC 1.3.1.9, 2.3.1.86
   H(+) + NADH(2-) + trans-Hex-2-enoyl-[acp] <=> Hexanoyl-[acp] + NAD(+)  (intracellular)
   Genes: HPOK113_0203

34. hexanoyl-[acyl-carrier protein]:malonyl-[acyl-carrier-protein] C-acyltransferase (decarboxylating), EC 2.3.1.179, 2.3.1.180, 2.3.1.41, 2.3.1.85, 2.3.1.86
   CO(2) + 3-Oxooctanoyl-[acp] + holo-[acyl-carrier protein] <=> carboxyacetyl-[acyl-carrier protein] + Hexanoyl-[acp]  (intracellular)
   Genes: HPOK113_0575

35. Hexanoyl-[acyl-carrier protein]:oxoacyl- and enoyl-reducing and thioester-hydrolysing), EC 1.3.1.10, 2.3.1.85
   H(+) + trans-Hex-2-enoyl-[acp] + NADPH <=> Hexanoyl-[acp] + NADP(+)  (intracellular)
   Genes: HPOK113_0203

36. Octanoyl-[acyl-carrier protein]:malonyl-CoA C-acyltransferase(decarboxylating, oxoacyl- and enoyl-reducing and thioester-hydrolysing), EC 1.3.1.10, 2.3.1.85
   H(+) + trans-Oct-2-enoyl-[acp] + NADPH <=> NADP(+) + octanoyl-[acyl-carrier protein]  (intracellular)
   Genes: HPOK113_0203

37. Butyryl-[acyl-carrier protein]:malonyl-CoA C-acyltransferase(decarboxylating, oxoacyl- and enoyl-reducing and thioester-hydrolysing), EC 1.3.1.10
   H(+) + But-2-enoyl-[acyl-carrier protein] + NADPH <=> Butyryl-[acp] + NADP(+)  (intracellular)
   Genes: HPOK113_0203

38. butyryl-[acyl-carrier protein]:malonyl-[acyl-carrier-protein] C-acyltransferase (decarboxylating), EC 2.3.1.179, 2.3.1.180, 2.3.1.41, 2.3.1.85, 2.3.1.86
   CO(2) + 3-Oxohexanoyl-[acp] + holo-[acyl-carrier protein] <=> carboxyacetyl-[acyl-carrier protein] + Butyryl-[acp]  (intracellular)
   Genes: HPOK113_0575

39. Butyryl-[acyl-carrier protein]:malonyl-CoA C-acyltransferase(decarboxylating, oxoacyl- and enoyl-reducing), EC 1.3.1.9, 2.3.1.86
   H(+) + NADH(2-) + But-2-enoyl-[acyl-carrier protein] <=> Butyryl-[acp] + NAD(+)  (intracellular)
   Genes: HPOK113_0203

40. Octanoyl-[acyl-carrier protein]:malonyl-[acyl-carrier-protein] C-acyltransferase (decarboxylating), EC 2.3.1.179, 2.3.1.180, 2.3.1.41, 2.3.1.85, 2.3.1.86
   CO(2) + 3-Oxodecanoyl-[acp] + holo-[acyl-carrier protein] <=> carboxyacetyl-[acyl-carrier protein] + octanoyl-[acyl-carrier protein]  (intracellular)
   Genes: HPOK113_0575

41. Malonyl-CoA:[acyl-carrier-protein] S-malonyltransferase, EC 2.3.1.0, 2.3.1.39, 2.3.1.85, 2.3.1.86
   CoA + carboxyacetyl-[acyl-carrier protein] <=> malonyl-CoA(5-) + holo-[acyl-carrier protein]  (intracellular)
   Genes: HPOK113_0102

42. Acetyl-CoA:carbon-dioxide ligase (ADP-forming), EC 6.4.1.2
   H(+) + malonyl-CoA(5-) + ADP + phosphate <=> acetyl-CoA(4-) + ATP + bicarbonate  (intracellular)
   Genes: HPOK113_0574 or HPOK113_0957 or HPOK113_1044 or HPOK113_1045

Genes: HPOK113_0203, HPOK113_0027, HPOK113_0575, HPOK113_0577, HPOK113_0210, HPOK113_0102, HPOK113_0574, HPOK113_0957, HPOK113_1044, HPOK113_1045